One subsystem of SRR9222442.asm1 (Gibbons-Lab/2021_microbiome_course_data), a genome-scale metabolic model of an organism or community that the file does not name: 11 reactions and 13 genes.
The model file names no subsystems; reactions are grouped by the subsystem or pathway that their identifiers have in BiGG, VMH, KEGG or MetaCyc, so a group may be only a fragment of its pathway.

1. Carboxymycobactin transport via ton system  extracellular
   Iron(III) chelated carboxymycobactin T (R=8 carbon, final carbon is carboxyl group) [extracellular space] + H+ [periplasm] -> Iron(III) chelated carboxymycobactin T (R=8 carbon, final carbon is carboxyl group) [periplasm] + H+ [cytosol]
   Genes: k141_110_30 and k141_414_71 and k141_414_72

2. Carboxymycobactin transport via ABC system  periplasm
   ATP [cytosol] + Iron(III) chelated carboxymycobactin T (R=8 carbon, final carbon is carboxyl group) [periplasm] + H2O [cytosol] -> ADP [cytosol] + Iron(III) chelated carboxymycobactin T (R=8 carbon, final carbon is carboxyl group) [cytosol] + H+ [cytosol] + Phosphate [cytosol]
   Genes: (k141_110_34 and k141_645_294) or (k141_794_134 and k141_794_135 and k141_794_137) or (k141_794_134 and k141_794_136 and k141_794_137)

3. Carboxymycobactin secretion  to periplasm
   Carboxymycobactin T (R=8 carbon, final carbon is carboxyl group) [cytosol] + H+ [periplasm] -> Carboxymycobactin T (R=8 carbon, final carbon is carboxyl group) [periplasm] + H+ [cytosol]

4. Carboxymycobactin secretion  to extracellular
   Carboxymycobactin T (R=8 carbon, final carbon is carboxyl group) [periplasm] + H+ [periplasm] -> Carboxymycobactin T (R=8 carbon, final carbon is carboxyl group) [extracellular space] + H+ [cytosol]

5. Iron transport from ferric dicitrate via ABC system  periplasm
   ATP [cytosol] + Fe(III)dicitrate [periplasm] + H2O [cytosol] -> ADP [cytosol] + Fe(III)dicitrate [cytosol] + H+ [cytosol] + Phosphate [cytosol]
   Genes: (k141_110_34 and k141_645_294) or (k141_794_134 and k141_794_135 and k141_794_137) or (k141_794_134 and k141_794_136 and k141_794_137)

6. Ferric dicitrate chelation
   2 Citrate + Iron (Fe3+) <-> Fe(III)dicitrate  (cytosol)
   Genes: none (spontaneous)

7. Ferric dicitrate reductase  fmn
   2 Fe(III)dicitrate + Reduced FMN -> 4 Citrate + 2 Fe2+ + FMN C17H19N4O9P + 2 H+  (cytosol)
   Genes: k141_111_43

8. Ferrypioverdine  Pputida specific  Ton dependent transport
   Ferrypyoverdine P putida KT2440 specific [extracellular space] + H+ [periplasm] -> Ferrypyoverdine P putida KT2440 specific [periplasm] + H+ [cytosol]
   Genes: (k141_414_71 and k141_414_72) or (k141_414_71 and k141_414_72 and k141_436_49) or (k141_414_71 and k141_414_72 and k141_681_227)

9. Ferrypyoverdine  dissociation reduction  Pputida specific
   2 Ferrypyoverdine P putida KT2440 specific + Reduced pyrroloquinoline-quinone <-> 2 Fe2+ + 2 H+ + Pyrroloquinoline-quinone + 2 Pyoverdine P putida specific  (periplasm)

10. Pyoverdine export system
   ATP [cytosol] + H2O [cytosol] + Pyoverdine P putida specific [periplasm] -> ADP [cytosol] + H+ [cytosol] + Phosphate [cytosol] + Pyoverdine P putida specific [extracellular space]
   Genes: k141_1016_94

11. Ferripyoverdine complex formation  P putida KT2440 specific
   Iron (Fe3+) + Pyoverdine P putida specific <-> Ferrypyoverdine P putida KT2440 specific  (extracellular space)
   Genes: none (spontaneous)

Subsystem: Iron uptake and metabolism